Pathway: Microbial metabolism in diverse environments - Helicobacter pylori OK113
KEGG pathway hpyo01120
Organism: Helicobacter pylori OK113 (Prokaryotes > Bacteria > Campylobacterota > Helicobacter)
Genes are placed on KEGG's reference pathway by orthology. The organism may not use every step.
Class: Pathway map

## Pentose phosphate pathway, non-oxidative phase, fructose-6P => ribose-5P (module M00007, complete in this genome)
(1) D-Fructose 6-phosphate + D-Glyceraldehyde 3-phosphate <=> D-Erythrose 4-phosphate + D-Xylulose 5-phosphate (R01067, EC 2.2.1.1). Catalysed by transketolase: tktA (HPOK113_0367).
(2) D-Erythrose 4-phosphate + D-Fructose 6-phosphate <=> Sedoheptulose 7-phosphate + D-Glyceraldehyde 3-phosphate. Sedoheptulose 7-phosphate + D-Glyceraldehyde 3-phosphate <=> D-Erythrose 4-phosphate + D-Fructose 6-phosphate (R08575, EC 2.2.1.2). Catalysed by transaldolase: tal (HPOK113_1408).
(3) Sedoheptulose 7-phosphate + D-Glyceraldehyde 3-phosphate <=> D-Ribose 5-phosphate + D-Xylulose 5-phosphate (R01641, EC 2.2.1.1). Catalysed by transketolase: tktA.
(4) D-Xylulose 5-phosphate <=> D-Ribulose 5-phosphate. D-Ribulose 5-phosphate <=> D-Xylulose 5-phosphate (R01529, EC 5.1.3.1). Catalysed by ribulose-phosphate 3-epimerase: rpe (HPOK113_1467).
(5) D-Ribulose 5-phosphate <=> D-Ribose 5-phosphate. D-Ribose 5-phosphate <=> D-Ribulose 5-phosphate (R01056, EC 5.3.1.6). Catalysed by ribose 5-phosphate isomerase B: rpiB (HPOK113_0590).

## Entner-Doudoroff pathway, glucose-6P => glyceraldehyde-3P + pyruvate (module M00008, complete in this genome)
(1) beta-D-Glucose 6-phosphate <=> D-Glucono-1,5-lactone 6-phosphate. beta-D-Glucose 6-phosphate + NADP+ <=> D-Glucono-1,5-lactone 6-phosphate + NADPH + H+ (R02736, EC 1.1.1.363, 1.1.1.49). Catalysed by glucose-6-phosphate 1-dehydrogenase: zwf (HPOK113_1061).
(2) D-Glucono-1,5-lactone 6-phosphate <=> 6-Phospho-D-gluconate. D-Glucono-1,5-lactone 6-phosphate + H2O <=> 6-Phospho-D-gluconate (R02035, EC 3.1.1.31). Catalysed by 6-phosphogluconolactonase: devB (HPOK113_1062).
(3) 6-Phospho-D-gluconate <=> 2-Dehydro-3-deoxy-6-phospho-D-gluconate. 6-Phospho-D-gluconate <=> 2-Dehydro-3-deoxy-6-phospho-D-gluconate + H2O (R02036, EC 4.2.1.12). Catalysed by phosphogluconate dehydratase: edd (HPOK113_1060).
(4) 2-Dehydro-3-deoxy-6-phospho-D-gluconate <=> D-Glyceraldehyde 3-phosphate + Pyruvate (R05605, EC 4.1.2.14). Catalysed by 2-dehydro-3-deoxyphosphogluconate aldolase / (4S)-4-hydroxy-2-oxoglutarate aldolase: eda (HPOK113_1059).

## Phosphate acetyltransferase-acetate kinase pathway, acetyl-CoA => acetate (module M00579, complete in this genome)
(1) Acetyl-CoA <=> Acetyl phosphate. Acetyl-CoA + Orthophosphate <=> CoA + Acetyl phosphate (R00230, EC 2.3.1.8). Catalysed by phosphate acetyltransferase: HPOK113_0911; phosphate acetyltransferase: HPOK113_0912.
(2) Acetyl phosphate <=> Acetate. ATP + Acetate <=> ADP + Acetyl phosphate (R00315, EC 2.7.2.1). Catalysed by acetate kinase: HPOK113_0910.

## Reductive pentose phosphate cycle (Calvin cycle) (module M00165, partly present)
(1) CO2 + D-Ribulose 1,5-bisphosphate <=> 3-Phospho-D-glycerate. Reaction R00024. No gene is listed for this step.
(2) 3-Phospho-D-glycerate <=> 3-Phospho-D-glyceroyl phosphate. ATP + 3-Phospho-D-glycerate <=> ADP + 3-Phospho-D-glyceroyl phosphate (R01512, EC 2.7.2.3). Catalysed by phosphoglycerate kinase: pgk (HPOK113_0053).
(3) 3-Phospho-D-glyceroyl phosphate <=> D-Glyceraldehyde 3-phosphate. D-Glyceraldehyde 3-phosphate + Orthophosphate + NAD+ <=> 3-Phospho-D-glyceroyl phosphate + NADH + H+ (R01061, EC 1.2.1.12). Catalysed by glyceraldehyde 3-phosphate dehydrogenase (phosphorylating): gap_2 (HPOK113_0052), gap_1 (HPOK113_0928).
(4) D-Glyceraldehyde 3-phosphate <=> Glycerone phosphate (R01015, EC 5.3.1.1). Catalysed by triosephosphate isomerase (TIM): tpiA (HPOK113_0202).
(5) D-Glyceraldehyde 3-phosphate + Glycerone phosphate <=> D-Fructose 1,6-bisphosphate. D-Fructose 1,6-bisphosphate <=> Glycerone phosphate + D-Glyceraldehyde 3-phosphate (R01068, EC 4.1.2.13). Catalysed by fructose-bisphosphate aldolase, class II: fba (HPOK113_0184).
(6) D-Fructose 1,6-bisphosphate <=> D-Fructose 6-phosphate. D-Fructose 1,6-bisphosphate + H2O <=> D-Fructose 6-phosphate + Orthophosphate (R00762, EC 3.1.3.11). Catalysed by fructose-1,6-bisphosphatase I: fbp (HPOK113_1468).
(7) D-Fructose 6-phosphate + D-Glyceraldehyde 3-phosphate <=> D-Erythrose 4-phosphate + D-Xylulose 5-phosphate. Reaction R01067 (tktA), as in step 1 of module M00007.
(8) D-Erythrose 4-phosphate + Glycerone phosphate <=> Sedoheptulose 1,7-bisphosphate. Sedoheptulose 1,7-bisphosphate <=> Glycerone phosphate + D-Erythrose 4-phosphate (R01829, EC 4.1.2.13). Catalysed by fructose-bisphosphate aldolase, class II: fba.
(9) From the product of step 7: D-Erythrose 4-phosphate + D-Fructose 6-phosphate <=> Sedoheptulose 7-phosphate + D-Glyceraldehyde 3-phosphate. Reaction R08575 (tal), as in step 2 of module M00007.
(10) From the product of step 8: Sedoheptulose 1,7-bisphosphate <=> Sedoheptulose 7-phosphate. Reaction R01845. No gene is listed for this step.
(11) Sedoheptulose 7-phosphate + D-Glyceraldehyde 3-phosphate <=> D-Ribose 5-phosphate + D-Xylulose 5-phosphate. Reaction R01641 (tktA), as in step 3 of module M00007.
(12) D-Ribose 5-phosphate <=> D-Ribulose 5-phosphate. Reaction R01056 (rpiB), as in step 5 of module M00007.
(13) From the product of step 11: D-Xylulose 5-phosphate <=> D-Ribulose 5-phosphate. Reaction R01529 (rpe), as in step 4 of module M00007.
(14) D-Ribulose 5-phosphate <=> D-Ribulose 1,5-bisphosphate. Reaction R01523. No gene is listed for this step.

## Pentose phosphate pathway (Pentose phosphate cycle) (module M00004, partly present)
(1) beta-D-Glucose 6-phosphate <=> D-Glucono-1,5-lactone 6-phosphate. Reaction R02736 (zwf), as in step 1 of module M00008. Alternatively: beta-D-Glucose 6-phosphate + NAD+ <=> D-Glucono-1,5-lactone 6-phosphate + NADH + H+ (R10907, EC 1.1.1.363). Catalysed by glucose-6-phosphate 1-dehydrogenase: zwf.
(2) D-Glucono-1,5-lactone 6-phosphate <=> 6-Phospho-D-gluconate. Reaction R02035 (devB), as in step 2 of module M00008.
(3) 6-Phospho-D-gluconate <=> D-Ribulose 5-phosphate. Reaction R01528 or R10221. No gene is listed for this step.
(4) D-Ribulose 5-phosphate <=> D-Xylulose 5-phosphate. Reaction R01529 (rpe), as in step 4 of module M00007.
(5) From the product of step 3: D-Ribulose 5-phosphate <=> D-Ribose 5-phosphate. Reaction R01056 (rpiB), as in step 5 of module M00007.
(6) D-Ribose 5-phosphate + D-Xylulose 5-phosphate <=> Sedoheptulose 7-phosphate + D-Glyceraldehyde 3-phosphate. Reaction R01641 (tktA), as in step 3 of module M00007.
(7) Sedoheptulose 7-phosphate + D-Glyceraldehyde 3-phosphate <=> D-Erythrose 4-phosphate + D-Fructose 6-phosphate. Reaction R08575 (tal), as in step 2 of module M00007.
(8) D-Erythrose 4-phosphate + D-Xylulose 5-phosphate <=> D-Fructose 6-phosphate + D-Glyceraldehyde 3-phosphate. Reaction R01067 (tktA), as in step 1 of module M00007.
(9) D-Fructose 6-phosphate <=> alpha-D-Glucose 6-phosphate. alpha-D-Glucose 6-phosphate <=> D-Fructose 6-phosphate (R13199, EC 5.3.1.9). Catalysed by glucose-6-phosphate isomerase: pgi (HPOK113_1126).
(10) alpha-D-Glucose 6-phosphate <=> beta-D-Glucose 6-phosphate (R02739, EC 5.3.1.9). Catalysed by glucose-6-phosphate isomerase: pgi.

## Reductive citrate cycle (Arnon-Buchanan cycle) (module M00173, partly present)
(1) Acetyl-CoA <=> Pyruvate. 2 Reduced ferredoxin + Acetyl-CoA + CO2 + 2 H+ <=> 2 Oxidized ferredoxin + Pyruvate + CoA (R01196, EC 1.2.7.1, 1.2.7.11). Catalysed by pyruvate ferredoxin oxidoreductase delta subunit: porD (HPOK113_1070); 2-oxoglutarate/2-oxoacid ferredoxin oxidoreductase subunit alpha: oorA (HPOK113_0606); 2-oxoglutarate/2-oxoacid ferredoxin oxidoreductase subunit beta: oorB (HPOK113_0607). Alternatively: Pyruvate + CoA + Oxidized flavodoxin <=> Acetyl-CoA + CO2 + Reduced flavodoxin (R10866, EC 1.2.8.1). Catalysed by pyruvate synthase (flavodoxin) subunit A: porA (HPOK113_1071); pyruvate synthase (flavodoxin) subunit B: porB (HPOK113_1072); pyruvate synthase (flavodoxin) subunit C: porG (HPOK113_1069); pyruvate synthase (flavodoxin) subunit D: porD.
(2) Pyruvate <=> Phosphoenolpyruvate. ATP + Pyruvate + H2O <=> AMP + Phosphoenolpyruvate + Orthophosphate (R00199, EC 2.7.9.2). Catalysed by pyruvate, water dikinase: ppsA (HPOK113_0131).
(3) Phosphoenolpyruvate <=> Oxaloacetate. Reaction R00345. No gene is listed for this step.
(4) Oxaloacetate <=> (S)-Malate. Reaction R00342. No gene is listed for this step.
(5) (S)-Malate <=> Fumarate. (S)-Malate <=> Fumarate + H2O (R01082, EC 4.2.1.2). Catalysed by fumarate hydratase, class II: fumC (HPOK113_1275).
(6) Fumarate <=> Succinate. Quinone + Succinate <=> Hydroquinone + Fumarate (R02164, EC 1.3.5.1). Catalysed by succinate dehydrogenase flavoprotein subunit: frdA (HPOK113_0200); succinate dehydrogenase iron-sulfur subunit: frdB (HPOK113_0199); succinate dehydrogenase subunit C: frdC (HPOK113_0201).
(7) Succinate <=> Succinyl-CoA. Reaction R00405. No gene is listed for this step.
(8) Succinyl-CoA <=> 2-Oxoglutarate. 2 Reduced ferredoxin + Succinyl-CoA + CO2 + 2 H+ <=> 2 Oxidized ferredoxin + 2-Oxoglutarate + CoA (R01197, EC 1.2.7.11, 1.2.7.3). Catalysed by 2-oxoglutarate/2-oxoacid ferredoxin oxidoreductase subunit alpha: oorA; 2-oxoglutarate/2-oxoacid ferredoxin oxidoreductase subunit beta: oorB; 2-oxoglutarate ferredoxin oxidoreductase subunit delta: oorD (HPOK113_0605); 2-oxoglutarate ferredoxin oxidoreductase subunit gamma: oorC (HPOK113_0608).
(9) 2-Oxoglutarate <=> Isocitrate. Isocitrate + NADP+ <=> 2-Oxoglutarate + CO2 + NADPH + H+ (R00267, EC 1.1.1.42). Catalysed by isocitrate dehydrogenase: icd (HPOK113_1313).
(10) Isocitrate <=> cis-Aconitate. Isocitrate <=> cis-Aconitate + H2O (R01900, EC 4.2.1.3). Catalysed by aconitate hydratase 2 / 2-methylisocitrate dehydratase: acnB (HPOK113_0793).
(11) cis-Aconitate <=> Citrate. Citrate <=> cis-Aconitate + H2O (R01325, EC 4.2.1.3). Catalysed by aconitate hydratase 2 / 2-methylisocitrate dehydratase: acnB.
(12) Citrate <=> (3S)-Citryl-CoA. Reaction R01322. No gene is listed for this step.
(13) (3S)-Citryl-CoA <=> Oxaloacetate + Acetyl-CoA. Reaction R00354. No gene is listed for this step.

## Further reactions
  Acetyl-CoA <=> Malonyl-CoA. ATP + Acetyl-CoA + HCO3- <=> ADP + Orthophosphate + Malonyl-CoA (R00742, EC 6.4.1.2). Catalysed by acetyl-CoA carboxylase, biotin carboxylase subunit: accC (HPOK113_1045); acetyl-CoA carboxylase carboxyl transferase subunit alpha: accA (HPOK113_0574); acetyl-CoA carboxylase carboxyl transferase subunit beta: accD (HPOK113_0957); acetyl-CoA carboxylase biotin carboxyl carrier protein: accB (HPOK113_1044).
  Acetoacetyl-CoA <=> Acetyl-CoA. 2 Acetyl-CoA <=> CoA + Acetoacetyl-CoA (R00238, EC 2.3.1.9). Catalysed by acetyl-CoA C-acetyltransferase: thl (HPOK113_0702).
  2-Hydroxymuconate <=> gamma-Oxalocrotonate (R03966, EC 5.3.2.6). Catalysed by 4-oxalocrotonate tautomerase: HPOK113_0931.
  2-Hydroxy-5-methyl-cis,cis-muconate <=> 2-Oxo-5-methyl-cis-muconate (R05389, EC 5.3.2.6). Catalysed by 4-oxalocrotonate tautomerase: HPOK113_0931.
  Oxaloacetate + Acetyl-CoA <=> Citrate. Citrate + CoA <=> Acetyl-CoA + H2O + Oxaloacetate (R00351, EC 2.3.3.1). Catalysed by citrate synthase: gltA (HPOK113_1314).
  Isocitrate <=> Oxalosuccinate. Isocitrate + NADP+ <=> Oxalosuccinate + NADPH + H+ (R01899, EC 1.1.1.42). Catalysed by isocitrate dehydrogenase: icd.
  Oxalosuccinate <=> 2-Oxoglutarate. Oxalosuccinate <=> 2-Oxoglutarate + CO2 (R00268, EC 1.1.1.42). Catalysed by isocitrate dehydrogenase: icd.
  2-Oxoglutarate <=> L-Glutamate. L-Glutamate + NADP+ + H2O <=> 2-Oxoglutarate + Ammonia + NADPH + H+ (R00248, EC 1.4.1.4). Catalysed by glutamate dehydrogenase (NADP+): gdhA (HPOK113_1035).
  Glycine <=> L-Serine. 5,10-Methylenetetrahydrofolate + Glycine + H2O <=> Tetrahydrofolate + L-Serine (R00945, EC 2.1.2.1). Catalysed by glycine hydroxymethyltransferase: glyA (HPOK113_0191).
  2-Phospho-D-glycerate <=> Phosphoenolpyruvate. 2-Phospho-D-glycerate <=> Phosphoenolpyruvate + H2O (R00658, EC 4.2.1.11). Catalysed by enolase 1/2/3: eno (HPOK113_0162).
  Acetate <=> Acetyl-CoA. ATP + Acetate + CoA <=> AMP + Diphosphate + Acetyl-CoA (R00235, EC 6.2.1.1). Catalysed by acetyl-CoA synthetase: acoE (HPOK113_0409).
  10-Formyltetrahydrofolate <=> 5,10-Methenyltetrahydrofolate. 5,10-Methenyltetrahydrofolate + H2O <=> 10-Formyltetrahydrofolate + H+ (R01655, EC 3.5.4.9). Catalysed by methylenetetrahydrofolate dehydrogenase (NADP+) / methenyltetrahydrofolate cyclohydrolase: folD (HPOK113_0593).
  5,10-Methenyltetrahydrofolate <=> 5,10-Methylenetetrahydrofolate. 5,10-Methylenetetrahydrofolate + NADP+ <=> 5,10-Methenyltetrahydrofolate + NADPH (R01220, EC 1.5.1.5). Catalysed by methylenetetrahydrofolate dehydrogenase (NADP+) / methenyltetrahydrofolate cyclohydrolase: folD.
  L-Aspartate <=> 4-Phospho-L-aspartate. ATP + L-Aspartate <=> ADP + 4-Phospho-L-aspartate (R00480, EC 2.7.2.4). Catalysed by aspartate kinase: lysC (HPOK113_1185).
  4-Phospho-L-aspartate <=> L-Aspartate 4-semialdehyde. L-Aspartate 4-semialdehyde + Orthophosphate + NADP+ <=> 4-Phospho-L-aspartate + NADPH + H+ (R02291, EC 1.2.1.11). Catalysed by aspartate-semialdehyde dehydrogenase: asd (HPOK113_1147).
  (Z)-But-2-ene-1,2,3-tricarboxylate <=> (2S,3R)-3-Hydroxybutane-1,2,3-tricarboxylate. (2S,3R)-3-Hydroxybutane-1,2,3-tricarboxylate <=> (Z)-But-2-ene-1,2,3-tricarboxylate + H2O (R04425, EC 4.2.1.99). Catalysed by aconitate hydratase 2 / 2-methylisocitrate dehydratase: acnB.
  (S)-Malate <=> Oxaloacetate. (S)-Malate + Quinone <=> Oxaloacetate + Hydroquinone (R00361, EC 1.1.5.4). Catalysed by malate dehydrogenase (quinone): HPOK113_0098.
  Glycolate <=> Glyoxylate. Glycolate + Oxygen <=> Glyoxylate + Hydrogen peroxide (R00475, EC 1.1.3.15). Catalysed by glycolate dehydrogenase FAD-linked subunit: glcD (HPOK113_0491).
  Glycolate <=> Glyoxylate. Glycolate + Acceptor <=> Glyoxylate + Reduced acceptor (R00476, EC 1.1.99.14). Catalysed by glycolate dehydrogenase FAD-linked subunit: glcD.
  L-Glutamate <=> L-Glutamyl-tRNA(Glu). tRNA(Glu) + L-Glutamate + ATP <=> L-Glutamyl-tRNA(Glu) + Diphosphate + AMP (R05578, EC 6.1.1.17). Catalysed by glutamyl-tRNA synthetase: gltX (HPOK113_0461).
  L-Glutamyl-tRNA(Glu) <=> (S)-4-Amino-5-oxopentanoate. L-Glutamyl-tRNA(Glu) + NADPH + H+ <=> (S)-4-Amino-5-oxopentanoate + tRNA(Glu) + NADP+ (R04109, EC 1.2.1.70). Catalysed by glutamyl-tRNA reductase: hemA (HPOK113_0249).
  (S)-4-Amino-5-oxopentanoate <=> 5-Aminolevulinate. 5-Aminolevulinate <=> (S)-4-Amino-5-oxopentanoate (R02272, EC 5.4.3.8). Catalysed by glutamate-1-semialdehyde 2,1-aminomutase: hemL (HPOK113_0315).
  5-Aminolevulinate <=> Porphobilinogen. 2 5-Aminolevulinate <=> Porphobilinogen + 2 H2O (R00036, EC 4.2.1.24). Catalysed by porphobilinogen synthase: hemB (HPOK113_0170).
  Porphobilinogen <=> Hydroxymethylbilane. 4 Porphobilinogen + H2O <=> Hydroxymethylbilane + 4 Ammonia (R00084, EC 2.5.1.61). Catalysed by hydroxymethylbilane synthase: hemC (HPOK113_0247).
  Hydroxymethylbilane <=> Uroporphyrinogen III. Hydroxymethylbilane <=> Uroporphyrinogen III + H2O (R03165, EC 4.2.1.75). Catalysed by uroporphyrinogen-III synthase: hemD (HPOK113_1180).
  3-Phospho-D-glycerate <=> 3-Phosphonooxypyruvate. 3-Phospho-D-glycerate + NAD+ <=> 3-Phosphonooxypyruvate + NADH + H+ (R01513, EC 1.1.1.95). Catalysed by D-3-phosphoglycerate dehydrogenase / 2-oxoglutarate reductase: serA (HPOK113_1018).
  D-Ribose 5-phosphate <=> 5-Phospho-alpha-D-ribose 1-diphosphate. ATP + D-Ribose 5-phosphate <=> AMP + 5-Phospho-alpha-D-ribose 1-diphosphate (R01049, EC 2.7.6.1). Catalysed by ribose-phosphate pyrophosphokinase: prsA (HPOK113_0750).
  L-Serine <=> O-Acetyl-L-serine. L-Serine + Acetyl-CoA <=> O-Acetyl-L-serine + CoA (R00586, EC 2.3.1.30). Catalysed by serine O-acetyltransferase: cysE (HPOK113_1168).
  Hydrogen sulfide + O-Acetyl-L-serine <=> Acetate + L-Cysteine. O-Acetyl-L-serine + Hydrogen sulfide <=> L-Cysteine + Acetate (R00897, EC 2.5.1.47). Catalysed by cysteine synthase: cysK (HPOK113_0119).
  L-Serine <=> 5,10-Methylenetetrahydromethanopterin. L-Serine + 5,6,7,8-Tetrahydromethanopterin <=> 5,10-Methylenetetrahydromethanopterin + Glycine + H2O (R09099, EC 2.1.2.1). Catalysed by glycine hydroxymethyltransferase: glyA.
  2-Phospho-D-glycerate <=> 3-Phospho-D-glycerate (R01518, EC 5.4.2.12). Catalysed by 2,3-bisphosphoglycerate-independent phosphoglycerate mutase: pgm (HPOK113_0981).
  alpha-D-Glucose 6-phosphate <=> beta-D-Fructose 6-phosphate (R02740, EC 5.3.1.9). Catalysed by glucose-6-phosphate isomerase: pgi.
  4-Hydroxybenzoate <=> Phenol. 4-Hydroxybenzoate <=> Phenol + CO2 (R01238, EC 4.1.1.61). Catalysed by flavin prenyltransferase: ubiD (HPOK113_1389).
  L-Aspartate 4-semialdehyde <=> (2S,4S)-4-Hydroxy-2,3,4,5-tetrahydrodipicolinate. L-Aspartate 4-semialdehyde + Pyruvate <=> (2S,4S)-4-Hydroxy-2,3,4,5-tetrahydrodipicolinate + H2O (R10147, EC 4.3.3.7). Catalysed by 4-hydroxy-tetrahydrodipicolinate synthase: dapA (HPOK113_0441).
  Urea <=> HCO3- + Ammonia. Urea + 2 H2O <=> HCO3- + 2 Ammonia (R13420, EC 3.5.1.5). Catalysed by urease subunit alpha: ureC (HPOK113_0082); urease subunit gamma/beta: ureA (HPOK113_0083).
  Ammonia <=> L-Glutamine. ATP + L-Glutamate + Ammonia <=> ADP + Orthophosphate + L-Glutamine (R00253, EC 6.3.1.2). Catalysed by glutamine synthetase: glnA (HPOK113_0494).
  Acrylic acid <=> Acrylamide. Acrylic acid + Ammonia <=> Acrylamide + H2O (R05551, EC 3.5.1.4). Catalysed by amidase: amiE (HPOK113_0303).
  D-Glucose 1-phosphate <=> UDP-glucose. UTP + D-Glucose 1-phosphate <=> Diphosphate + UDP-glucose (R00289, EC 2.7.7.9). Catalysed by UTP--glucose-1-phosphate uridylyltransferase: galU (HPOK113_0660).
  O-Phospho-L-serine <=> L-Serine. O-Phospho-L-serine + H2O <=> L-Serine + Orthophosphate (R00582, EC 3.1.3.3). Catalysed by phosphoserine phosphatase: serB (HPOK113_0666).
  Ethanol <=> Acetaldehyde. Ethanol + NADP+ <=> Acetaldehyde + NADPH + H+ (R00746, EC 1.1.1.2). Catalysed by alcohol dehydrogenase (NADP+): HPOK113_1064.
  D-Fructose 1-phosphate <=> Glycerone phosphate. D-Fructose 1-phosphate <=> Glycerone phosphate + D-Glyceraldehyde (R02568, EC 4.1.2.13). Catalysed by fructose-bisphosphate aldolase, class II: fba.
  beta-D-Glucose <=> beta-D-Glucose 6-phosphate. ATP + beta-D-Glucose <=> ADP + beta-D-Glucose 6-phosphate (R01600, EC 2.7.1.2). Catalysed by glucokinase: glk (HPOK113_1063).
  alpha-D-Glucose <=> alpha-D-Glucose 6-phosphate. ATP + alpha-D-Glucose <=> ADP + alpha-D-Glucose 6-phosphate (R01786, EC 2.7.1.2). Catalysed by glucokinase: glk.
  D-Glucose 1-phosphate <=> alpha-D-Glucose 6-phosphate (R00959, EC 5.4.2.2). Catalysed by phosphomannomutase / phosphoglucomutase: algC (HPOK113_1230).
  L-Homoserine <=> O-Phospho-L-homoserine. ATP + L-Homoserine <=> ADP + O-Phospho-L-homoserine (R01771, EC 2.7.1.39). Catalysed by homoserine kinase: thrB (HPOK113_0404).
  O-Phospho-L-homoserine <=> L-Threonine. O-Phospho-L-homoserine + H2O <=> L-Threonine + Orthophosphate (R01466, EC 4.2.3.1). Catalysed by threonine synthase: thrC (HPOK113_0110).
  L-Homoserine <=> L-Aspartate 4-semialdehyde. L-Homoserine + NAD+ <=> L-Aspartate 4-semialdehyde + NADH + H+ (R01773, EC 1.1.1.3). Catalysed by homoserine dehydrogenase: hom (HPOK113_0836).
  L-Homoserine <=> L-Aspartate 4-semialdehyde. L-Homoserine + NADP+ <=> L-Aspartate 4-semialdehyde + NADPH + H+ (R01775, EC 1.1.1.3). Catalysed by homoserine dehydrogenase: hom.
  N-Succinyl-LL-2,6-diaminoheptanedioate <=> LL-2,6-Diaminoheptanedioate. N-Succinyl-LL-2,6-diaminoheptanedioate + H2O <=> Succinate + LL-2,6-Diaminoheptanedioate (R02734, EC 3.5.1.18). Catalysed by succinyl-diaminopimelate desuccinylase: dapE (HPOK113_0223).
  LL-2,6-Diaminoheptanedioate <=> meso-2,6-Diaminoheptanedioate (R02735, EC 5.1.1.7). Catalysed by diaminopimelate epimerase: dapF (HPOK113_0582).
  meso-2,6-Diaminoheptanedioate <=> L-Lysine. meso-2,6-Diaminoheptanedioate <=> L-Lysine + CO2 (R00451, EC 4.1.1.20). Catalysed by diaminopimelate decarboxylase: lysA (HPOK113_0299).
  L-Fuculose 1-phosphate <=> (S)-Lactaldehyde + Glycerone phosphate. L-Fuculose 1-phosphate <=> Glycerone phosphate + (S)-Lactaldehyde (R02262, EC 4.1.2.17). Catalysed by L-fuculose-phosphate aldolase: HPOK113_0124.
  D-Allose 6-phosphate <=> D-Allulose 6-phosphate (R09030, EC 5.3.1.6). Catalysed by ribose 5-phosphate isomerase B: rpiB.
  2,3,4,5-Tetrahydrodipicolinate <=> (2S,4S)-4-Hydroxy-2,3,4,5-tetrahydrodipicolinate. 2,3,4,5-Tetrahydrodipicolinate + NAD+ + H2O <=> (2S,4S)-4-Hydroxy-2,3,4,5-tetrahydrodipicolinate + NADH + H+ (R04198, EC 1.17.1.8). Catalysed by 4-hydroxy-tetrahydrodipicolinate reductase: dapB (HPOK113_0492).
  2,3,4,5-Tetrahydrodipicolinate <=> (2S,4S)-4-Hydroxy-2,3,4,5-tetrahydrodipicolinate. 2,3,4,5-Tetrahydrodipicolinate + NADP+ + H2O <=> (2S,4S)-4-Hydroxy-2,3,4,5-tetrahydrodipicolinate + NADPH + H+ (R04199, EC 1.17.1.8). Catalysed by 4-hydroxy-tetrahydrodipicolinate reductase: dapB.
  2,3,4,5-Tetrahydrodipicolinate <=> N-Succinyl-2-L-amino-6-oxoheptanedioate. Succinyl-CoA + 2,3,4,5-Tetrahydrodipicolinate + H2O <=> CoA + N-Succinyl-2-L-amino-6-oxoheptanedioate (R04365, EC 2.3.1.117). Catalysed by 2,3,4,5-tetrahydropyridine-2,6-dicarboxylate N-succinyltransferase: dapD (HPOK113_0642).
  2-Phenylacetamide <=> Phenylacetic acid. 2-Phenylacetamide + H2O <=> Phenylacetic acid + Ammonia (R02540, EC 3.5.1.4). Catalysed by amidase: amiE.
  Benzamide <=> Benzoate. Benzamide + H2O <=> Benzoate + Ammonia (R05590, EC 3.5.1.4). Catalysed by amidase: amiE.
  2,4-Diamino-6-nitrotoluene <=> 2,4-Diamino-6-hydroxylaminotoluene (R08034, EC 1.2.7.1). Catalysed by pyruvate ferredoxin oxidoreductase delta subunit: porD.

## Modules complete in this genome
  Pentose phosphate pathway, non-oxidative phase, fructose-6P => ribose-5P (M00007)
  Entner-Doudoroff pathway, glucose-6P => glyceraldehyde-3P + pyruvate (M00008)
  Phosphate acetyltransferase-acetate kinase pathway, acetyl-CoA => acetate (M00579)
